Lactobacillus reuteri strain MD IIE-43 (Tjmoutinho/Lactobacillus): Arginine and proline metabolism
Organism: Limosilactobacillus reuteri
17 reactions and 13 genes.
The model file names no subsystems; reactions are grouped by the subsystem or pathway that their identifiers have in BiGG, VMH, KEGG or MetaCyc, so a group may be only a fragment of its pathway.

reaction | equation | compartment | EC | gene rule | PMID
rxn00179_c: ATP:L-glutamate 5-phosphotransferase | ATP + L-Glutamate ⇌ ADP + L-Glutamyl 5-phosphate | cytosol | 2.7.2.11 | 1598_._283_._peg_._1101 | -
rxn02373_c: L-glutamate-5-semialdehyde:NADP+ 5-oxidoreductase (phosphorylating) | NADPH + H+ + L-Glutamyl 5-phosphate → NADP + Phosphate + L-Glutamate5-semialdehyde | cytosol | 1.2.1.41 | 1598_._283_._peg_._1102 | -
rxn02374_c: L-glutamate 5-semialdehyde dehydratase (spontaneous) | L-Glutamate5-semialdehyde → H2O + H+ + 1-Pyrroline-5-carboxylate | cytosol | - | - | -
rxn00931_c: L-Proline:NADP+ 5-oxidoreductase | NADP + L-Proline ⇌ NADPH + 2 H+ + 1-Pyrroline-5-carboxylate | cytosol | 1.5.1.2 | 1598_._283_._peg_._1103 or 1598_._283_._peg_._2071 | -
rxn00929_c: L-Proline:NAD+ 5-oxidoreductase | NAD + L-Proline ⇌ NADH + 2 H+ + 1-Pyrroline-5-carboxylate | cytosol | 1.5.1.2 | 1598_._283_._peg_._1103 or 1598_._283_._peg_._2071 | -
rxn00467_c: L-Ornithine:2-oxo-acid aminotransferase | L-Glutamate + L-Glutamate5-semialdehyde → 2-Oxoglutarate + Ornithine | cytosol | 2.6.1.13 | - | -
rxn00470_c: L-ornithine carboxy-lyase (putrescine-forming) | Ornithine + H+ → CO2 + Putrescine | cytosol | 4.1.1.17 | 1598_._283_._peg_._344 | -
rxn00469_c: N2-Acetyl-L-ornithine amidohydrolase | H2O + N-Acetylornithine ⇌ Acetate + Ornithine | cytosol | 3.5.1.14, 3.5.1.16 | 1598_._283_._peg_._1994 | -
rxn01019_c: Carbamoyl-phosphate:L-ornithine carbamoyltransferase | Ornithine + Carbamoylphosphate → Phosphate + H+ + Citrulline | cytosol | 2.1.3.3 | 1598_._283_._peg_._672 | -
rxn05127_c: gamma-glutamyl-gamma aminobutyric acid dehydrogenase | H2O + NADP + gamma-glutamyl-gamma-butyraldehyde → NADPH + 2 H+ + gamma-Glutamyl-GABA | cytosol | 1.2.1.- | 1598_._283_._peg_._338 | -
rxn00395_c: L-Arginine iminohydrolase | H2O + L-Arginine → NH3 + Citrulline | cytosol | 3.5.3.6 | 1598_._283_._peg_._690 or 1598_._283_._peg_._690 | -
rxn02275_c: 4-Guanidinobutanamide amidohydrolase | H2O + 4-Guanidinobutanamide → NH3 + 4-Guanidinobutanoate | cytosol | 3.5.1.4 | 1598_._283_._peg_._1100 | -
rxn01462_c: 4-Guanidinobutanoate amidinohydrolase | H2O + 4-Guanidinobutanoate ⇌ Urea + GABA | cytosol | 3.5.3.7 | 1598_._283_._peg_._1022 | -
rxn01851_c: 4-aminobutanal:NAD+ 1-oxidoreductase | H2O + NAD + 4-Aminobutanal → NADH + 2 H+ + GABA | cytosol | 1.2.1.-, 1.2.1.19, 1.2.1.3 | 1598_._283_._peg_._338 | -
rxn05126_c: rxn05126 | H2O + NAD + gamma-glutamyl-gamma-butyraldehyde → NADH + 2 H+ + gamma-Glutamyl-GABA | cytosol | 1.2.1.- | 1598_._283_._peg_._338 | -
rxn02927_c: N2-succinyl-L-arginine iminohydrolase (decarboxylating) | 2 H2O + 2 H+ + N2-Succinyl-L-arginine → CO2 + 2 NH3 + N2-Succinyl-L-ornithine | cytosol | 2.6.1.69, 3.5.3.23 | 1598_._283_._peg_._690 | -
rxn00002_c: Urea-1-carboxylate amidohydrolase | H2O + 3 H+ + Allophanate → 2 CO2 + 2 NH3 | cytosol | 3.5.1.54 | 1598_._283_._peg_._1358 and 1598_._283_._peg_._1359 | -